Cardiolipin Biosynthesis CL(20:5(5Z,8Z,11Z,14Z,17Z)/20:2(11Z,14Z)/18:4(6Z,9Z,12Z,15Z)/16:1(9Z)) (SMP0330219)

Organism: Mus musculus
Category: Metabolite Pathway / Metabolic

Summary
Cardiolipin (CL) is an important component of the inner mitochondrial membrane where it constitutes about 20% of the total lipid composition. It is essential for the optimal function of numerous enzymes that are involved in mitochondrial energy metabolism (Wikipedia). Cardiolipin biosynthesis occurs mainly in the mitochondria, but there also exists an alternative synthesis route for CDP-diacylglycerol that takes place in the endoplasmic reticulum. This second route may supplement this pathway. All membrane-localized enzymes are coloured dark green in the image. First, dihydroxyacetone phosphate (or glycerone phosphate) from glycolysis is used by the cytosolic enzyme glycerol-3-phosphate dehydrogenase [NAD(+)] to synthesize sn-glycerol 3-phosphate. Second, the mitochondrial outer membrane enzyme glycerol-3-phosphate acyltransferase esterifies an acyl-group to the sn-1 position of sn-glycerol 3-phosphate to form 1-acyl-sn-glycerol 3-phosphate (lysophosphatidic acid or LPA). Third, the enzyme 1-acyl-sn-glycerol-3-phosphate acyltransferase converts LPA into phosphatidic acid (PA or 1,2-diacyl-sn-glycerol 3-phosphate) by esterifying an acyl-group to the sn-2 position of the glycerol backbone. PA is then transferred to the inner mitochondrial membrane to continue cardiolipin synthesis. Fourth, magnesium-dependent phosphatidate cytidylyltransferase catalyzes the conversion of PA into CDP-diacylglycerol. Fifth, CDP-diacylglycerol--glycerol-3-phosphate 3-phosphatidyltransferase synthesizes phosphatidylglycerophosphate (PGP). Sixth, phosphatidylglycerophosphatase and protein-tyrosine phosphatase dephosphorylates PGP to form phosphatidylglycerol (PG). Last, cardiolipin synthase catalyzes the synthesis of cardiolipin by transferring a phosphatidyl group from a second CDP-diacylglycerol to PG. It requires a divalent metal cation cofactor.

References
PMID 3027100, PMID 3755721, PMID 3015943, PMID 1721057, PMID 16682971, PMID 16141072